GLUTATHIONE METABOLISM in an organism or community that the file does not name
Subsystem of reduced_model_S35 (LewisLabUCSD/iCHO3K), a genome-scale metabolic model of an organism or community that the file does not name. It holds 17 reactions and 20 genes.

1. persulfide dioxygenase (PRSDO)
   h2o + o2 + s-sulfanylglutathione -> proton + reduced glutathione + sulfurous acid  (mitochondrion)
   Genes: Ethe1

2. glutathione peroxidase and catalase, mitochondria (GTHP_CAT_m)
   2 reduced glutathione + 3 hydrogen peroxide -> 4 h2o + o2 + oxidized glutathione  (mitochondrion)
   Genes: Gpx4

3. glutathione:NAD+ oxidoreductase Glutamate metabolism EC:1.8.1.7 (r0022)
   nicotinamide adenine dinucleotide + 2 reduced glutathione <-> proton + nicotinamide adenine dinucleotide - reduced + oxidized glutathione  (mitochondrion)
   Genes: Gsr

4. glutathione peroxidase, mitochondria (GTHPm), EC 1.11.1.9
   2 reduced glutathione + hydrogen peroxide -> 2 h2o + oxidized glutathione  (mitochondrion)
   Genes: Gpx4 or Prdx3 or Gpx1

5. glutathione peroxidase (e) (GTHPe), EC 1.11.1.9
   hydrogen peroxide + 2 reduced glutathione -> 2 h2o + oxidized glutathione  (extracellular space)
   Genes: Gpx3 or Gpx6 or Gpx7 or Gpx2 or Gpx1

6. gamma-glutamyltranspeptidase Glutathione metabolism EC:3.4.11.4 (r0130)
   h2o + reduced glutathione <-> cys gly c5h10n2o3s + l-glutamate(1-)  (extracellular space)
   Genes: (Ggt5 or Ggt1 or Ggt1 or Ggt7 or Ggt6) or ((Ggt5 or Ggt1 or Ggt1 or Ggt7 or Ggt6) and Ggt1)

7. alanyl aminopeptidase (cys-gly) (AMPTASECG), EC 3.4.11.1, 3.4.11.2, 3.4.11.23
   h2o + cys gly c5h10n2o3s -> glycine + l-cysteine  (cytosol)
   Genes: Anpep

8. Gamma-glutamylcysteine synthetase (GLUCYS), EC 6.3.2.2
   atp c10h12n5o13p3 + l-glutamate(1-) + l-cysteine -> proton + phosphate + adp c10h12n5o10p2 + gamma-l-glutamyl-l-cysteine  (cytosol)
   Genes: Gclc and Gclm

9. glutathione synthetase (GTHS), EC 6.3.2.3
   atp c10h12n5o13p3 + glycine + gamma-l-glutamyl-l-cysteine -> proton + reduced glutathione + phosphate + adp c10h12n5o10p2  (cytosol)
   Genes: Gss

10. glutathione peroxidase (GTHP)
   hydrogen peroxide + 2 reduced glutathione -> 2 h2o + oxidized glutathione  (cytosol)
   Genes: Gpx2 or Gpx1 or Gpx4 or Gpx7

11. glutathione:NAD+ oxidoreductase Glutamate metabolism EC:1.8.1.7 (r0021)
   nicotinamide adenine dinucleotide + 2 reduced glutathione <-> proton + nicotinamide adenine dinucleotide - reduced + oxidized glutathione  (cytosol)
   Genes: Gsr

12. glutathione peroxidase and catalase (GTHP_CAT)
   3 hydrogen peroxide + 2 reduced glutathione -> 4 h2o + o2 + oxidized glutathione  (cytosol)
   Genes: Gpx2 or Gpx1 or Gpx4 or Gpx7 or Cat

13. g-glutamyltransferase (e) (GTMLTe)
   l-alanine [cytosol] + reduced glutathione [cytosol] -> cys gly c5h10n2o3s [extracellular space] + 5 l glutamyl l alanine c8h13n2o5 [extracellular space]
   Genes: Ggt1

14. gamma-glutamylcyclotransferase (GGLUCT)
   5 l glutamyl l alanine c8h13n2o5 [extracellular space] -> l-alanine [cytosol] + 5-oxoproline [cytosol]
   Genes: Ggct

15. 5-Oxoproline amidohydrolase (ATP-hydrolysing) (ir) (OPAHir)
   atp c10h12n5o13p3 + 2 h2o + 5-oxoproline -> proton + l-glutamate(1-) + phosphate + adp c10h12n5o10p2  (cytosol)
   Genes: Oplah

16. gamma-glutamyltranspeptidase Glutathione metabolism EC:3.4.11.4 (r0129)
   h2o + reduced glutathione -> l-glutamate(1-) + cys gly c5h10n2o3s  (cytosol)
   Genes: (Ggt5 or Ggt1 or Ggt1 or Ggt7 or Ggt6) or ((Ggt5 or Ggt1 or Ggt1 or Ggt7 or Ggt6) and Ggt1)

17. (5-L-Glutamyl)-L-amino-acid 5-glutamyltransferase (cyclizing) (r0568), EC 2.3.2.4
   gamma-l-glutamyl-l-cysteine -> l-cysteine + 5-oxoproline  (cytosol)
   Genes: Ggct

Genes: Ethe1, Anpep, Ggct, Gclc, Gclm, Gpx2, Gpx1, Gpx4, Gpx7, Cat, Gpx3, Gpx6, Prdx3, Gss, Ggt1, Oplah, Gsr, Ggt5, Ggt7, Ggt6